Urea cycle in Klebsiella oxytoca KCTC 1686
Subsystem of AGORA2 Klebsiella oxytoca KCTC 1686, a genome-scale metabolic model of Klebsiella oxytoca KCTC 1686, version 2.01. It holds 7 reactions and 11 genes.
Reactions are grouped by the subsystem they have in other AGORA2 strains.

1. N-acetylglutamate synthase (ACGS), EC 2.3.1.1
   Acetyl-CoA + L-glutamate -> N-acetyl-L-glutamate(2-) + CoA + H+  (cytoplasm)
   Genes: 1006551.4.peg.315

2. Acetylornithine deacetylase, reversible (ACODAr), EC 3.5.1.14, 3.5.1.16
   N(2)-acetyl-L-ornithine + H2O <-> Acetate + Ornithine  (cytoplasm)
   Genes: g.23273.CDS.4527 or g.23273.CDS.1131 or g.23273.CDS.3643 or g.23273.CDS.4066 or g.23273.CDS.2665

3. ornithine carbamoyltransferase (OCBT), EC 2.1.3.3
   Carbamoyl phosphate + Ornithine <-> L-citrulline + H+ + phosphate  (cytoplasm)
   Genes: g.23273.CDS.1044

4. Ornithine Decarboxylase (ORNDC), EC 4.1.1.17
   H+ + Ornithine -> CO2 + Putrescine  (cytoplasm)
   Genes: g.23273.CDS.613 or g.23273.CDS.383

5. Spermidine Synthase (SPMS), EC 2.5.1.16
   S-Adenosylmethioninamine + Putrescine -> 5-Methylthioadenosine + H+ + Spermidine  (cytoplasm)
   Genes: g.23273.CDS.2115

6. N-acetyl-g-glutamyl-phosphate reductase (AGPR), EC 1.2.1.38
   2-acetamido-5-oxopentanoate + NADP+ + phosphate <-> N-acetyl-L-gamma-glutamyl phosphate(3-) + H+ + NADPH  (cytoplasm)
   Genes: 1006551.4.peg.1480

7. L-Glutamate 5-Semialdehyde Dehydratase (Spontaneous) (G5SADs)
   L-Glutamate 5-semialdehyde -> 1-Pyrroline-5-carboxylate + H2O + H+  (cytoplasm)